One subsystem of Lactobacillus acidipiscis strain DSM 15353 (Tjmoutinho/Lactobacillus), a genome-scale metabolic model of Ligilactobacillus acidipiscis: 3 reactions and 1 gene.
The model file names no subsystems; reactions are grouped by the subsystem or pathway that their identifiers have in BiGG, VMH, KEGG or MetaCyc, so a group may be only a fragment of its pathway.

reaction | equation | compartment | EC | gene rule | PMID
rxn07875 | H2O + NAD + Geranial <=> NADH + 2 H+ + Geranic acid | cytosol | 1.2.1.-, 1.2.1.86 | 89059_._3_._peg_._2182 | -
rxn07876 | H2O + NAD + (R)-(+)-Citronellal <=> NADH + 2 H+ + Citronellate | cytosol | 1.2.1.- | 89059_._3_._peg_._2182 | -
rxn07885 | H2O + NAD + (S)-(-)-Citronellal <=> NADH + 2 H+ + Citronellate | cytosol | 1.2.1.- | 89059_._3_._peg_._2182 | -

Subsystem: Geraniol degradation